HOT1A3_Union_nogap_model_SEED_model (wosnat/HOT1A3-model): genome-scale metabolic model of an organism or community that the file does not name
File HOT1A3_Union_nogap.model.sbml in the GitHub repository wosnat/HOT1A3-model.

The model has 2869 reactions, 2830 metabolites and 1280 genes. Metabolites by compartment: cytosol_0 2528, extracellular_0 302.
The model file names no subsystems; reactions are grouped by the subsystem or pathway that their identifiers have in BiGG, VMH, KEGG or MetaCyc, so a group may be only a fragment of its pathway.

Subsystems (reactions, genes):
- Reactions with no subsystem: 768, 590
- Transport: 214, 149
- Exchange and demand reactions: 154, 0
- Purine metabolism: 96, 135
- Pyrimidine metabolism: 76, 62
- Arginine and proline metabolism: 46, 44
- Fatty acid biosynthesis: 40, 29
- Cysteine and methionine metabolism: 34, 37
- Glycine, serine and threonine metabolism: 31, 45
- Glycolysis / Gluconeogenesis: 29, 46
- Anthocyanin biosynthesis: 29, 8
- Ubiquinone and other terpenoid-quinone biosynthesis: 28, 38
- Biosynthesis of unsaturated fatty acids: 27, 18
- Valine, leucine and isoleucine degradation: 26, 28
- Porphyrin and chlorophyll metabolism: 25, 25
- Alanine, aspartate and glutamate metabolism: 25, 42
- Amino sugar and nucleotide sugar metabolism: 25, 25
- Biosynthesis of 12-, 14- and 16-membered macrolides: 24, 3
- Pentose phosphate pathway: 23, 21
- Phenylalanine metabolism: 22, 49
- Fatty acid elongation: 22, 18
- Galactose metabolism: 22, 15
- Histidine metabolism: 22, 30
- Tryptophan metabolism: 21, 25
- Nicotinate and nicotinamide metabolism: 20, 30
- Phenylalanine, tyrosine and tryptophan biosynthesis: 20, 22
- Starch and sucrose metabolism: 19, 20
- Metabolism of xenobiotics by cytochrome P450: 19, 13
- Terpenoid backbone biosynthesis: 19, 14
- Aminoacyl-tRNA biosynthesis: 18, 20
- Glyoxylate and dicarboxylate metabolism: 17, 37
- Pyruvate metabolism: 17, 33
- Propanoate metabolism: 17, 35
- Vitamin B6 metabolism: 17, 12
- Pentose and glucuronate interconversions: 17, 16
- Lysine biosynthesis: 17, 17
- One carbon pool by folate: 17, 13
- Valine, leucine and isoleucine biosynthesis: 17, 13
- Fatty Acid Degradation: 16, 34
- Lysine degradation: 16, 22
- Folate biosynthesis: 16, 24
- Pantothenate and CoA biosynthesis: 16, 18
- Chlorocyclohexane and chlorobenzene degradation: 16, 8
- Lipopolysaccharide biosynthesis: 16, 21
- Citrate cycle (TCA cycle): 15, 21
- Glycerophospholipid metabolism: 15, 13
- Fructose and mannose metabolism: 14, 21
- Glutathione metabolism: 14, 38
- Naphthalene degradation: 14, 18
- Tyrosine metabolism: 14, 27
- Riboflavin metabolism: 13, 15
- Drug metabolism - other enzymes: 13, 14
- Thiamine metabolism: 12, 13
- Benzoate degradation: 12, 19
- superpathway of fatty acid biosynthesis II (plant): 11, 12
- superpathway of phospholipid biosynthesis I (bacteria): 11, 10
- Geraniol degradation: 10, 21
- alpha-Linolenic acid metabolism: 10, 10
- Inositol phosphate metabolism: 10, 9
- Ether lipid metabolism: 10, 14
- molybdenum cofactor biosynthesis: 10, 13
- Methane metabolism: 9, 10
- Glycerolipid metabolism: 9, 20
- Peptidoglycan biosynthesis: 9, 8
- beta-Alanine metabolism: 9, 20
- Biosynthesis of type II polyketide products: 9, 3
- Primary bile acid biosynthesis: 9, 7
- Carotenoid biosynthesis: 9, 7
- Taurine and hypotaurine metabolism: 8, 9
- Streptomycin biosynthesis: 8, 11
- Limonene and pinene degradation: 8, 16
- Chloroalkane and chloroalkene degradation: 8, 15
- Cyanoamino acid metabolism: 8, 12
- Glucosinolate biosynthesis: 8, 2
- Nitrogen metabolism: 7, 8
- Butanoate metabolism: 7, 10
- Sphingolipid metabolism: 7, 4
- Phenylpropanoid biosynthesis: 7, 5
- Isoquinoline alkaloid biosynthesis: 7, 3
- Aminobenzoate degradation: 7, 17
- Biotin metabolism: 7, 5
- Drug metabolism - cytochrome P450: 6, 14
- Ascorbate and aldarate metabolism: 6, 7
- superpathway of chorismate metabolism: 6, 8
- biotin biosynthesis I: 6, 8
- palmitoleate biosynthesis I (from (5Z)-dodec-5-enoate): 6, 8
- Sulfur metabolism: 5, 16
- Toluene degradation: 5, 12
- Fluorobenzoate degradation: 5, 6
- Arachidonic acid metabolism: 5, 7
- Retinol metabolism: 5, 10
- D-Glutamine and D-glutamate metabolism: 5, 6
- D-Alanine metabolism: 5, 8
- Betalain biosynthesis: 5, 7
- anhydromuropeptides recycling II: 5, 11
- ubiquinol-7 biosynthesis (prokaryotic): 5, 5
- ubiquinol-10 biosynthesis (prokaryotic): 5, 5
- Carbon fixation in photosynthetic organisms: 4, 5
- Selenocompound metabolism: 4, 7
- Zeatin biosynthesis: 4, 3
- Flavonoid biosynthesis: 4, 11
- Steroid biosynthesis: 4, 3
- Polyketide sugar unit biosynthesis: 4, 4
- D-Arginine and D-ornithine metabolism: 4, 4
- adenosylcobalamin biosynthesis II (aerobic): 4, 4
- chlorophyll a biosynthesis II: 4, 4
- Carbon fixation pathways in prokaryotes: 3, 9
- Glycosphingolipid biosynthesis - ganglio series: 3, 6
- Caprolactam degradation: 3, 3
- superpathway of fatty acid biosynthesis initiation (E. coli): 3, 10
- Nitrotoluene degradation: 3, 3
- enterobacterial common antigen biosynthesis: 3, 8
- Synthesis and degradation of ketone bodies: 3, 4
- fatty acid elongation -- saturated: 3, 6
- superpathway of unsaturated fatty acids biosynthesis (E. coli): 3, 8
- glycine biosynthesis II: 3, 6
- 2-methylcitrate cycle II: 3, 3
- ubiquinol-9 biosynthesis (prokaryotic): 3, 3
- ubiquinol-6 biosynthesis from 4-aminobenzoate (yeast): 3, 4
- glycerol-3-phosphate to cytochrome bo oxidase electron transfer: 2, 1
- aerobic respiration I (cytochrome c): 2, 10
- Stilbenoid, diarylheptanoid and gingerol biosynthesis: 2, 1
- Brassinosteroid biosynthesis: 2, 3
- Phosphonate and phosphinate metabolism: 2, 7
- DDT degradation: 2, 3
- C5-Branched dibasic acid metabolism: 2, 3
- Penicillin and cephalosporin biosynthesis: 2, 3
- Steroid hormone biosynthesis: 2, 4
- ketogluconate metabolism: 2, 2
- Butirosin and neomycin biosynthesis: 2, 6
- glycine betaine biosynthesis IV (from glycine): 2, 3
- propene degradation: 2, 1
- Polycyclic aromatic hydrocarbon degradation: 2, 2
- superpathway of branched chain amino acid biosynthesis: 2, 3
- 4-hydroxyphenylacetate degradation: 2, 1
- long-chain fatty acid activation: 2, 6
- L-cysteine degradation III: 2, 2
- thiazole biosynthesis II (aerobic bacteria): 2, 3
- bis(guanylyl molybdenum cofactor) biosynthesis: 2, 1
- superpathway of pyridoxal 5'-phosphate biosynthesis and salvage: 2, 2
- CDP-diacylglycerol biosynthesis III: 2, 7
- diethylphosphate degradation: 2, 3
- glycerol degradation I: 1, 3
- 1,3-propanediol biosynthesis (engineered): 1, 2
- ATP biosynthesis: 1, 10
- superpathway of cytosolic glycolysis (plants), pyruvate dehydrogenase and TCA cycle: 1, 4
- sedoheptulose bisphosphate bypass: 1, 1
- pentose phosphate pathway (oxidative branch) I: 1, 1
- methylglyoxal degradation VI: 1, 1
- superpathway of purines degradation in plants: 1, 1
- superpathway of (Kdo)2-lipid A biosynthesis: 1, 3
- (aminomethyl)phosphonate degradation: 1, 3
- tetrahydromonapterin biosynthesis: 1, 1
- Lipid A-core biosynthesis (E. coli K-12): 1, 8
- oleate beta-oxidation (isomerase-dependent, yeast): 1, 2
- kievitone detoxification: 1, 1
- fatty acid salvage: 1, 3
- Insect hormone biosynthesis: 1, 2
- 5'-deoxyadenosine degradation II: 1, 3
- anaerobic aromatic compound degradation (Thauera aromatica): 1, 1
- 2-deoxy-D-glucose 6-phosphate degradation: 1, 1
- L-phenylalanine biosynthesis III (cytosolic, plants): 1, 1
- C4 photosynthetic carbon assimilation cycle, NADP-ME type: 1, 2
- pyruvate fermentation to opines: 1, 1
- isopropylamine degradation: 1, 3
- sporopollenin precursors biosynthesis: 1, 2
- gluconeogenesis III: 1, 1
- L-lysine biosynthesis I: 1, 2
- citrate lyase activation: 1, 1
- Tropane, piperidine and pyridine alkaloid biosynthesis: 1, 1
- octane oxidation: 1, 3
- Clavulanic acid biosynthesis: 1, 1
- arachidonate metabolites biosynthesis: 1, 3
- rutin degradation: 1, 1
- Indole alkaloid biosynthesis: 1, 1
- superoxide radicals degradation: 1, 3
- unsaturated, even numbered fatty acid beta-oxidation: 1, 4
- Puromycin biosynthesis: 1, 1
- NAD de novo biosynthesis IV (anaerobic): 1, 1
- (-)-camphor biosynthesis: 1, 1
- UREA CYCLE: 1, 2
- NAD de novo biosynthesis II (from tryptophan): 1, 1
- rubber biosynthesis: 1, 1
- alliin metabolism: 1, 1
- sophoraflavanone G biosynthesis: 1, 1
- colanic acid building blocks biosynthesis: 1, 1
- gallate degradation II: 1, 1
- glycerol degradation V: 1, 2
- formaldehyde oxidation II (glutathione-dependent): 1, 1
- heterolactic fermentation: 1, 1
- superpathway of phospholipid biosynthesis II (plants): 1, 1
- Xylene degradation: 1, 3
- Diterpenoid biosynthesis: 1, 6
- superpathway of seleno-compound metabolism: 1, 2
- superpathway of methylglyoxal degradation: 1, 3
- L-methionine degradation II: 1, 1
- lactose degradation II: 1, 1
- N-Glycan biosynthesis: 1, 1
- fluoroacetate degradation: 1, 1
- L-leucine degradation III: 1, 3
- pyrroloquinoline quinone biosynthesis: 1, 1
- ophiobolin F biosynthesis: 1, 1
- phenylmercury acetate degradation: 1, 1
- Biosynthesis of ansamycins: 1, 1
- L-carnitine degradation I: 1, 2
- L-methionine salvage from L-homocysteine: 1, 2
- pyruvate fermentation to hexanol (engineered): 1, 1
- L-lysine biosynthesis V: 1, 2
- L-valine degradation I: 1, 1
- Sesquiterpenoid and triterpenoid biosynthesis: 1, 1
- Lipoic acid metabolism: 1, 1
- Atrazine degradation: 1, 1
- Biosynthesis of vancomycin group antibiotics: 1, 1
- Styrene degradation: 1, 3
- muropeptide degradation: 1, 1
- Ethylbenzene degradation: 1, 10
- superpathway of histidine, purine, and pyrimidine biosynthesis: 1, 1
- L-tryptophan degradation V (side chain pathway): 1, 1
- Bisphenol degradation: 1, 1
- 9-decynoate biosynthesis: 1, 2
- acetone degradation II (to acetoacetate): 1, 1
- ppGpp biosynthesis: 1, 2
- Monoterpenoid biosynthesis: 1, 2
- beta-alanine biosynthesis II: 1, 3
- sorbitol biosynthesis II: 1, 1
- phytyl diphosphate biosynthesis: 1, 3
- 2'-deoxymugineic acid phytosiderophore biosynthesis: 1, 1
- thiamine diphosphate biosynthesis I (E. coli): 1, 2
- L-lysine degradation VII: 1, 0
- 6-hydroxymethyl-dihydropterin diphosphate biosynthesis II (Methanocaldococcus): 1, 6
- prenylated FMNH2 biosynthesis: 1, 1
- methyl-coenzyme M oxidation to CO2: 1, 6
- thiazole biosynthesis I (facultative anaerobic bacteria): 1, 1
- guanylyl molybdenum cofactor biosynthesis: 1, 1
- methanogenesis from acetate: 1, 2
- tetradecanoate biosynthesis (mitochondria): 1, 1
- cellulose degradation II (fungi): 1, 1
- pyruvate fermentation to acetate and lactate I: 1, 5
- oleate biosynthesis IV (anaerobic): 1, 1
- (Kdo)2-lipid A biosynthesis I: 1, 6
- L-methionine degradation I (to L-homocysteine): 1, 2
- L-isoleucine biosynthesis V: 1, 1
- superpathway of hexuronide and hexuronate degradation: 1, 1
- ubiquinol-8 biosynthesis (eukaryotic): 1, 1
- D-galactarate degradation I: 1, 1
- pyrimidine deoxyribonucleosides degradation: 1, 1
- mixed acid fermentation: 1, 1
- 3-hydroxypropanoate cycle: 1, 1
- L-methionine biosynthesis I: 1, 2
- superpathway of ubiquinol-6 biosynthesis (eukaryotic): 1, 1
- menaquinol-4 biosynthesis I: 1, 2
- menaquinol-6 biosynthesis: 1, 2
- menaquinol-10 biosynthesis: 1, 2
- crocetin biosynthesis: 1, 1
- methylerythritol phosphate pathway I: 1, 1
- phosphatidate metabolism, as a signaling molecule: 1, 1
- demethylmenaquinol-8 biosynthesis II: 1, 1
- lipoate biosynthesis and incorporation III (Bacillus): 1, 1
- glycogen degradation I: 1, 1
- manganese oxidation II: 1, 4
- iron reduction and absorption: 1, 0

Biomass reaction GramNegativeBiomass auto biomass: 0.50987 Glycine + 0.0250106 Peptidoglycan polymer (n subunits) + 0.00280616 S-Adenosyl-L-methionine + 0.154519 L-Phenylalanine + Protein biosynthesis + 0.00280616 GSH + 0.00280616 Riboflavin + 0.0761465 L-Cysteine + 0.00280616 Cl- + 0.427934 L-Alanine + 0.375389 L-Leucine + 0.0472019 L-Tryptophan + 0.00280616 Tetrahydrofolate + 0.00280616 NADP + 0.00280616 Sulfate + 0.00280616 NAD + 0.00280616 Heme + 0.0908319 UTP + 0.00280616 Menaquinone 8 + 0.0841036 CTP + 0.211073 L-Threonine + 0.120677 L-Tyrosine + 0.352233 L-Valine + RNA transcription + 0.00280616 Cu2+ + 0.00280616 Siroheme + 0.00280616 TPP + 0.0311453 phosphatidylethanolamine dioctadecanoyl + 0.0311453 Phosphatidylglycerol dioctadecanoyl + 0.00280616 5-Methyltetrahydrofolate + 35.5403 H2O + 0.00280616 10-Formyltetrahydrofolate + 0.241799 L-Isoleucine + 0.00280616 Ca2+ + 0.246697 L-Arginine + 0.0250106 Bactoprenyl diphosphate + 0.135407 GTP + 40.1102 ATP + 0.184355 L-Proline + 0.00280616 K+ + 0.00280616 Mn2+ + 0.0792636 L-Histidine + 0.00280616 Putrescine + 0.0250106 core oligosaccharide lipid A + 0.00280616 Zn2+ + 0.0143233 dCTP + 0.00280616 Ubiquinone-8 + 0.00280616 fe3 + 0.00280616 BIOT + 0.179456 L-Serine + 0.127801 L-Methionine + 0.00280616 2-Demethylmenaquinone 8 + 0.00280616 ACP + 0.00280616 Pyridoxal phosphate + 0.00280616 Spermidine + 0.00280616 Mg + 0.0177198 dATP + 0.0311453 Stearoylcardiolipin (B. subtilis) + 0.00280616 Fe2+ + 0.00280616 UDP-N-acetylglucosamine + 0.0177198 TTP + 0.0143233 dGTP + 0.00280616 FAD + 0.200831 L-Asparagine + 0.00280616 Co2+ + DNA replication + 0.219088 L-Glutamate + 0.285438 L-Lysine + 0.219088 L-Glutamine + 0.00280616 CoA + 0.00280616 Calomide + 0.00280616 FMN + 0.200831 L-Aspartate => 0.00280616 Dimethylbenzimidazole + 0.0250106 Peptidoglycan polymer (n-1 subunits) + 0.484604 PPi + Biomass + 0.00280616 Cobinamide + 39.9972 Phosphate + 40 H+ + 0.00280616 apo-ACP + 40 ADP